Flavonoid, isoflavonoid, and polyphenol metabolism in Escherichia coli 2362 75
Subsystem of AGORA2 Escherichia coli 2362 75, a genome-scale metabolic model of Escherichia coli 2362 75, version 2.01. It holds 23 reactions and 23 genes.

reaction | equation | compartment | EC | gene rule | PMID
AMZMT: S-Adenosyl-L-methionine:zymosterol C-methyltransferase | S-Adenosyl-L-methionine + zymosterol <=> S-Adenosyl-L-homocysteine + Fecosterol + H+ | cytosol | - | EC236275_RS16710 or WP_000174033.1 or WP_000816230.1 or EC236275_RS20705 | -
CARTNLMT: S-Adenosyl-L-methionine: Cycloartenol Methyltransferase | S-Adenosyl-L-methionine + Cycloartenol <=> 24-Methylenecycloartanol + S-Adenosyl-L-homocysteine + H+ | cytosol | - | EC236275_RS16710 or WP_000816230.1 or EC236275_RS20705 or WP_000174033.1 | -
CCLYSMT: S-Adenosyl-L-methionine:cytochrome-c-L-lysine N6-methyltransferase | Protein N6,N6-dimethyl-L-lysine + S-Adenosyl-L-methionine <=> Protein N6,N6,N6-trimethyl-L-lysine + S-Adenosyl-L-homocysteine | cytosol | - | EC236275_RS0125720 | -
CLYSMT: S-Adenosyl-L-methionine:calmodulin-L-lysine N6-methyltransferase | S-Adenosyl-L-methionine + Calmodulin L-lysine <=> S-Adenosyl-L-homocysteine + Calmodulin N6-methyl-L-lysine + H+ | cytosol | - | EC236275_RS0125720 | -
MDHHTMT: S-adenosyl-L-methionine:16-methoxy-2,3-dihydro-3-hydroxytabersonine N-methyltransferase | 16-Methoxy-2,3-dihydro-3-hydroxytabersonine + S-Adenosyl-L-methionine <=> S-Adenosyl-L-homocysteine + Deacetoxyvindoline + H+ | cytosol | - | EC236275_RS14600 or WP_000805464.1 | -
SMTHFMT: S-Adenosyl-L-methionine:5,7,4-trihydroxyflavone 4-O-methyltransferase | S-Adenosyl-L-methionine + Apigenin <=> Acacetin + S-Adenosyl-L-homocysteine + H+ | cytosol | - | WP_000098896.1 or EC236275_RS13220 | -
HCCOAHCLT: hydroxycinnamoyl-CoA:anthocyanidin 3,5-diglucoside 5-O-glucoside-6-O-hydroxycinnamoyltransferase | Caffeoyl-CoA + Pelargonidin 3,5-di-beta-D-glucoside <=> CoA + H+ + Pelargonidin 3-glucoside 5-caffeoylglucoside | cytosol | - | EC236275_RS07405 | -
HCCOAHCMLT: hydroxycinnamoyl-CoA:anthocyanidin 3,5-diglucoside 5-O-glucoside-6-O-hydroxycinnamoyltransferase | Caffeoyl-CoA + Delphinidin 3,5-diglucoside <=> CoA + Delphinidin 3-glucoside 5-caffoyl-glucoside + H+ | cytosol | - | EC236275_RS07405 | -
HCCOAHCT: hydroxycinnamoyl-CoA:anthocyanidin 3,5-diglucoside 5-O-glucoside-6-O-hydroxycinnamoyltransferase | 4-coumaroyl-CoA(4-) + Pelargonidin 3,5-di-beta-D-glucoside <=> Pelargonidin 3-O-beta-D-glucoside 5-O-(6-coumaroyl-beta-D-glucoside) + CoA | cytosol | - | EC236275_RS07405 | -
HCLCOAHCT: hydroxycinnamoyl-CoA:anthocyanidin 3,5-diglucoside 5-O-glucoside-6-O-hydroxycinnamoyltransferase | 4-coumaroyl-CoA(4-) + Delphinidin 3,5-diglucoside <=> Delphinidin 3-O-beta-D-glucoside 5-O-(6-coumaroyl-beta-D-glucoside) + CoA | cytosol | - | EC236275_RS07405 | -
HCMLCOAHCLT: hydroxycinnamoyl-CoA:anthocyanidin 3,5-diglucoside 5-O-glucoside-6-O-hydroxycinnamoyltransferase | Caffeoyl-CoA + Cyanin <=> Cyanidin 3-glucoside 5-caffeoylglucoside + CoA + H+ | cytosol | - | EC236275_RS07405 | -
HCMLCOAHCT: hydroxycinnamoyl-CoA:anthocyanidin 3,5-diglucoside 5-O-glucoside-6-O-hydroxycinnamoyltransferase | 4-coumaroyl-CoA(4-) + Cyanin <=> Cyanidin 3-O-beta-D-glucoside 5-O-(6-coumaroyl-beta-D-glucoside) + CoA | cytosol | - | EC236275_RS07405 | -
KVTNHHL: Kievitone-hydrate hydro-lyase | Kievitone hydrate <=> H2O + Kievitone | cytosol | - | EC236275_RS12240 | -
MBFRLAAH: 4-Methylumbelliferyl-acetate acylhydrolase | 4-Methylumbelliferyl acetate + H2O <=> Acetate + H+ + Hymecromone | cytosol | - | WP_000801825.1 or EC236275_RS22455 | -
MCOAMT: Malonyl-CoA:anthranilate N-malonyltransferase | anthranilate + Malonyl-CoA <=> CoA + N-Malonylanthranilate | cytosol | - | EC236275_RS14440 or WP_001186656.1 | -
MNDLTOR: (R)-mandelate:NAD+ 2-oxidoreductase | NAD+ + (R)-Mandelate <=> Benzoylformate + H+ + NADH | cytosol | - | WP_001289165.1 or EC236275_RS05675 or WP_000799949.1 | -
QRCTNOR: quercetin:oxygen 2,3-oxidoreductase (decyclizing) | O2 + Quercetin <=> 2-Protocatechoylphloroglucinolcarboxylate + carbon monoxide | cytosol | - | WP_000639824.1 | -
RCTRNLOR: (R)-(+)-Citronellal:NAD+ Oxidoreductase | H2O + NAD+ + (R)-(+)-Citronellal <=> Citronellate + 2 H+ + NADH | cytosol | - | WP_001289165.1 or WP_000799949.1 or EC236275_RS05675 | -
SCTRNLOR: (S)-(-)-Citronellal:NAD+ Oxidoreductase | H2O + NAD+ + (S)-3,7-Dimethyloct-6-enal <=> Citronellate + 2 H+ + NADH | cytosol | - | WP_001289165.1 or EC236275_RS05675 or WP_000799949.1 | -
TMCOR: thiomorpholine-3-carboxylate:NADP+ 5,6-oxidoreductase | NADP+ + Thiomorpholine 3-carboxylate <=> 3,4-Dehydrothiomorpholine-3-carboxylate + H+ + NADPH | cytosol | - | EC236275_RS02360 or WP_001028080.1 | -
TMRPNCOR: thiomorpholine-3-carboxylate:NAD+ 5,6-oxidoreductase | NAD+ + Thiomorpholine 3-carboxylate <=> 3,4-Dehydrothiomorpholine-3-carboxylate + H+ + NADH | cytosol | - | WP_001028080.1 or EC236275_RS02360 | -
VXNTHNNI: violaxanthin-neoxanthin isomerase (epoxide-opening) | Violaxanthin <=> Neoxanthin | cytosol | - | EC236275_RS19365 or EC236275_RS15280 | -
VXTHNNXI: violaxanthin-neoxanthin isomerase (epoxide-opening) | 9-cis-Neoxanthin <=> 9-cis-Violaxanthin | cytosol | - | EC236275_RS15280 or EC236275_RS19365 | -